Cell wall biosynthesis in Bacillus mojavensis RO H 1
Subsystem of AGORA2 Bacillus mojavensis RO H 1, a genome-scale metabolic model of Bacillus mojavensis RO H 1, version 2.01. It holds 84 reactions and 41 genes.

1. R07384
   CMP + 2 proton + Plasmenylethanolamine <-> 1-Alkenyl-2-acylglycerol + CDP-ethanolamine(1-)  (cytosol)
   Genes: g.206745.CDS.1186

2. CDP-glycerol polyglycerophosphate glycerophosphotransferase
   N-Acetyl-beta-D-mannosaminyl-1,4-N-acetyl-D- glucosaminyldiphosphoundecaprenol + 45 CDPglycerol <-> 45 CMP + 45 proton + Prenol-45n teichoic acid  (cytosol)
   Genes: (g.206745.CDS.703 or g.206745.CDS.283) and g.206745.CDS.153

3. D-alanine-polyphosphoribitol ligase
   45 D-alanine + 45 ATP + Prenol-45n teichoic acid -> 45 AMP + 45 Water + 45 Diphosphate + Prenol-45n teichoic acid-alanine substituted  (cytosol)
   Genes: g.206745.CDS.2576 and g.206745.CDS.2306 and g.206745.CDS.2611 and g.206745.CDS.2715

4. Teichoic acid D-alanine substituted export
   Peptidoglycan polymer (n-1 subunits) + Prenol-45n teichoic acid-alanine substituted <-> glycerol teichoic acid (n=45), linked, D-ala substituted + Undecaprenyl phosphate  (cytosol)
   Genes: (g.206745.CDS.2 or g.206745.CDS.224) and g.206745.CDS.303

5. UDP-N-acetylglucosamine:undecaprenylphosphate N-acetylglucosamine -1-phosphate transferase, EC 2.7.8.33
   UDP-N-acetyl-alpha-D-glucosamine(2-) + Undecaprenyl phosphate -> UMP + Undecaprenyl diphospho N-acetyl-glucosamine  (cytosol)
   Genes: g.206745.CDS.587

6. Minor teichoic acid synthesis (n=30)
   Water + 30 UDP-N-acetyl-D-galactosamine(2-) + 30 UDPglucose <-> minor teichoic acid (acetylgalactosamine glucose phosphate, n=30) + 30 UDP + 30 UMP  (cytosol)

7. teichuronic acid n=45 unlinked GalNAc-GlcA repeated
   45 UDP-N-acetyl-D-galactosamine(2-) + 45 UDP-D-glucuronate <-> 45 proton + teichuronic acid (GlcA + GalNac, 45 repeating unit) + 45 UDP + 45 UMP  (cytosol)
   Genes: g.206745.CDS.786 and g.206745.CDS.663 and g.206745.CDS.200 and g.206745.CDS.946 and g.206745.CDS.310 and g.206745.CDS.740

8. phospho-N-acetylmuramoyl-pentapeptide-transferase (gamma-glutamate), EC 2.7.8.13
   UDP-N-acetylmuramoyl-L-alanyl-gamma-D-glutamyl-L-lysyl-D-alanyl-D-alanine + Undecaprenyl phosphate -> Undecaprenyl-diphospho-N-acetylmuramoyl-L-alanyl-gamma-D-glutamyl-L-lysyl-D-alanyl-D-alanine + UMP  (cytosol)
   Genes: g.206745.CDS.1186

9. UDP-N-acetylglucosamine-N-acetylmuramyl-(pentapeptide)pyrophosphoryl-undecaprenol N-acetylglucosamine transferase, EC 2.4.1.227
   Undecaprenyl-diphospho-N-acetylmuramoyl-L-alanyl-gamma-D-glutamyl-L-lysyl-D-alanyl-D-alanine + UDP-N-acetyl-alpha-D-glucosamine(2-) -> proton + Undecaprenyl-diphospho-N-acetylmuramoyl-(N-acetylglucosamine)-L-alanyl-gamma-D-glutamyl-L-lysyl-D-alanyl-D-alanine + UDP  (cytosol)
   Genes: g.206745.CDS.1025

10. glutamine synthetase (uaaGgla), EC 6.3.1.2
   ATP + Ammonium + Undecaprenyl-diphospho-N-acetylmuramoyl-(N-acetylglucosamine)-L-alanyl-gamma-D-glutamyl-L-lysyl-D-alanyl-D-alanine -> ADP + proton + hydrogenphosphate + Undecaprenyl-diphospho-N-acetylmuramoyl-(N-acetylglucosamine)-L-alanyl-D-isoglutaminyl-L-lysyl-D-alanyl-D-alanine  (cytosol)
   Genes: g.206745.CDS.1997

11. phospho-N-acetylmuramoyl-pentapeptide-transferase (meso-2,6-diaminopimelate), EC 2.7.8.13
   Undecaprenyl phosphate + UDP-N-acetylmuramoyl-L-alanyl-D-glutamyl-meso-2,6-diaminopimeloyl-D-alanyl-D-alanine -> Undecaprenyl-diphospho-N-acetylmuramoyl-L-alanyl-D-glutamyl-meso-2,6-diaminopimeloyl-D-alanyl-D-alanine + UMP  (cytosol)
   Genes: g.206745.CDS.1186

12. UDP-N-acetylglucosamine-N-acetylmuramyl-(pentapeptide)pyrophosphoryl-undecaprenol N-acetylglucosamine transferase, EC 2.4.1.227
   UDP-N-acetyl-alpha-D-glucosamine(2-) + Undecaprenyl-diphospho-N-acetylmuramoyl-L-alanyl-D-glutamyl-meso-2,6-diaminopimeloyl-D-alanyl-D-alanine -> proton + Undecaprenyl-diphospho-N-acetylmuramoyl-(N-acetylglucosamine)-L-ala-D-glu-meso-2,6-diaminopimeloyl-D-ala-D-ala + UDP  (cytosol)
   Genes: g.206745.CDS.1025

13. glutamine synthetase (uaagmda), EC 6.3.1.2
   ATP + Ammonium + Undecaprenyl-diphospho-N-acetylmuramoyl-(N-acetylglucosamine)-L-ala-D-glu-meso-2,6-diaminopimeloyl-D-ala-D-ala -> ADP + proton + hydrogenphosphate + Undecaprenyl-diphospho-N-acetylmuramoyl-(N-acetylglucosamine)-L-alanyl-D-glutaminyl-meso-2,6-diaminopimeloyl-D-alanyl-D-alanine  (cytosol)
   Genes: g.206745.CDS.1997

14. Peptidoglycan subunit synthesis
   Peptidoglycan polymer (n-1 subunits) + proton + Undecaprenyl-diphospho-N-acetylmuramoyl-(N-acetylglucosamine)-L-ala-D-glu-meso-2,6-diaminopimeloyl-D-ala-D-ala -> Peptidoglycan polymer (n subunits) + Carbon dioxide + Undecaprenyl diphosphate  (cytosol)
   Genes: g.206745.CDS.2892 or g.206745.CDS.889 or g.206745.CDS.1790

15. undecaprenyl-diphosphatase, EC 3.6.1.27
   Water + Undecaprenyl diphosphate -> proton + hydrogenphosphate + Undecaprenyl phosphate  (cytosol)
   Genes: g.206745.CDS.426

16. Teichoic acid glucose substituted export
   Peptidoglycan polymer (n-1 subunits) + Prenol-45n teichoic acid-glucose substituted <-> glycerol teichoic acid (n=45), linked, glucose substituted + Undecaprenyl phosphate  (cytosol)
   Genes: g.206745.CDS.303 and (g.206745.CDS.2 or g.206745.CDS.224)

17. Teichoic acid unsubstituted export
   Peptidoglycan polymer (n-1 subunits) + Prenol-45n teichoic acid <-> glycerol teichoic acid (n=45), linked, unsubstituted + Undecaprenyl phosphate  (cytosol)
   Genes: g.206745.CDS.303 and (g.206745.CDS.2 or g.206745.CDS.224)

18. Polyglycerol-phosphate alpha-glucosyltransferase
   Prenol-45n teichoic acid + 45 UDPglucose <-> 45 proton + Prenol-45n teichoic acid-glucose substituted + 45 UDP  (cytosol)
   Genes: g.206745.CDS.860

19. Ethanolamine ammonia-lyase, EC 4.3.1.7
   Ethanolamine -> Acetaldehyde + Ammonium  (cytosol)
   Genes: g.206745.CDS.885

20. Ethanolamine phosphorylase, EC 4.99.1.-
   Ethanolamine + hydrogenphosphate -> (2-Aminoethyl)phosphonate + Hydrogen peroxide  (cytosol)
   Genes: g.206745.CDS.1290

21. glucosamine-1-phosphate N-acetyltransferase, EC 2.3.1.157
   Acetyl-CoA + D-Glucosamine 1-phosphate -> N-Acetyl-D-glucosamine 1-phosphate + Coenzyme A + proton  (cytosol)
   Genes: 1051501.3.peg.1304

22. glutamine synthetase (uaaAgld), EC 6.3.1.2
   ATP + Ammonium + Undecaprenyl-diphospho-N-acetylmuramoyl-(N-acetylglucosamine)-L-alanyl-D-glutamyl-L-lysyl-D-alanyl-D-alanine -> ADP + proton + hydrogenphosphate + Undecaprenyl-diphospho-N-acetylmuramoyl-(N-acetylglucosamine)-L-alanyl-D-glutaminyl-L-lysyl-D-alanyl-D-alanine  (cytosol)
   Genes: g.206745.CDS.1997

23. Hexadecanoyl(palmitoyl)-glycerol-3-phosphate O-acyltransferase
   Glycerol 3-phosphate + fa6coa,Iso-C16:0 CoA Isohexadecanoyl-CoA <-> 1-hexadecanoyl-sn-glycerol 3-phosphate + Coenzyme A  (cytosol)
   Genes: g.206745.CDS.3627 and (g.206745.CDS.1158 or g.206745.CDS.1779)

24. isoheptadecanoyl-UDP-glucosyltransferase (monoglucosyl)
   1,2-Diisoheptadecanoyl-sn-glycerol + UDPglucose <-> proton + Monoglucosyl-1,2 diisoheptadecanoylglycerol + UDP  (cytosol)
   Genes: g.206745.CDS.2929 or g.206745.CDS.1520

25. isoheptadecanoyl-UDP-glucosyltransferase (diglucosyl)
   Monoglucosyl-1,2 diisoheptadecanoylglycerol + UDPglucose <-> Diglucosyl-1,2 diisoheptadecanoylglycerol + proton + UDP  (cytosol)
   Genes: g.206745.CDS.2929 or g.206745.CDS.1520

26. isoheptadecanoyl-lipoteichoic acid synthesis (n=24), linked, unsubstituted, EC 2.7.8.12
   24 CDPglycerol + Diglucosyl-1,2 diisoheptadecanoylglycerol <-> 24 CMP + 24 proton + Isoheptadecanoyllipoteichoic acid (n=24), linked, unsubstituted  (cytosol)
   Genes: g.206745.CDS.283 or g.206745.CDS.703

27. Isoheptadecanoyl-lipoteichoic acid synthesis n=24 linked glucose substituted
   Isoheptadecanoyllipoteichoic acid (n=24), linked, unsubstituted + 24 UDPglucose <-> 24 proton + Isoheptadecanoyllipoteichoic acid (n=24), linked, glucose substituted + 24 UDP  (cytosol)
   Genes: g.206745.CDS.860

28. Isoheptadecanoyl-lipoteichoic acid synthesis n=24 unlinked D-alanine substituted
   24 D-alanine + 24 ATP + Isoheptadecanoyllipoteichoic acid (n=24), linked, unsubstituted -> 24 AMP + 24 Water + Isoheptadecanoyllipoteichoic acid (n=24), linked, D-alanine substituted + 24 Diphosphate  (cytosol)
   Genes: g.206745.CDS.2715

29. isoheptadecanoyl-lipoteichoic acid synthesis (n=24), linked, N-acetylglucosamine substituted, EC 2.7.8.-
   Isoheptadecanoyllipoteichoic acid (n=24), linked, unsubstituted + 24 UDP-N-acetyl-alpha-D-glucosamine(2-) <-> 24 proton + Isoheptadecanoyllipoteichoic acid (n=24), linked, N-acetyl-D-glucosamine + 24 UDP  (cytosol)
   Genes: g.206745.CDS.587

30. isopentadecanoyl-UDP-glucosyltransferase (monoglucosyl)
   1,2-Diisopentadecanoyl-sn-glycerol + UDPglucose <-> proton + Monoglucosyl-1,2 diisopentadecanoylglycerol + UDP  (cytosol)
   Genes: g.206745.CDS.2929 or g.206745.CDS.1520

31. isopentadecanoyl-UDP-glucosyltransferase (diglucosyl)
   Monoglucosyl-1,2 diisopentadecanoylglycerol + UDPglucose <-> Diglucosyl-1,2 diisopentadecanoylglycerol + proton + UDP  (cytosol)
   Genes: g.206745.CDS.2929 or g.206745.CDS.1520

32. isopentadecanoyl-lipoteichoic acid synthesis (n=24), linked, unsubstituted, EC 2.7.8.12
   24 CDPglycerol + Diglucosyl-1,2 diisopentadecanoylglycerol <-> 24 CMP + 24 proton + Isopentadecanoyllipoteichoic acid (n=24), linked, unsubstituted  (cytosol)
   Genes: g.206745.CDS.703 or g.206745.CDS.283

33. Isopentadecanoyl-lipoteichoic acid synthesis n=24 linked glucose substituted
   Isopentadecanoyllipoteichoic acid (n=24), linked, unsubstituted + 24 UDPglucose <-> 24 proton + Isopentadecanoyllipoteichoic acid (n=24), linked, glucose substituted + 24 UDP  (cytosol)
   Genes: g.206745.CDS.860

34. Isopentadecanoyl-lipoteichoic acid synthesis n=24 unlinked D-alanine substituted
   24 D-alanine + 24 ATP + Isopentadecanoyllipoteichoic acid (n=24), linked, unsubstituted -> 24 AMP + 24 Water + Isopentadecanoyllipoteichoic acid (n=24), linked, D-alanine substituted + 24 Diphosphate  (cytosol)
   Genes: g.206745.CDS.2715

35. isopentadecanoyl-lipoteichoic acid synthesis (n=24), linked, N-acetylglucosamine substituted, EC 2.7.8.-
   Isopentadecanoyllipoteichoic acid (n=24), linked, unsubstituted + 24 UDP-N-acetyl-alpha-D-glucosamine(2-) <-> 24 proton + Isopentadecanoyllipoteichoic acid (n=24), linked, N-acetyl-D-glucosamine + 24 UDP  (cytosol)
   Genes: g.206745.CDS.587

36. isotetradecanoyl-UDP-glucosyltransferase (monoglucosyl)
   1,2-Diisotetradecanoyl-sn-glycerol + UDPglucose <-> proton + Monoglucosyl-1,2 diisotetradecanoylglycerol + UDP  (cytosol)
   Genes: g.206745.CDS.1520 or g.206745.CDS.2929

37. isotetradecanoyl-UDP-glucosyltransferase (diglucosyl)
   Monoglucosyl-1,2 diisotetradecanoylglycerol + UDPglucose <-> Diglucosyl-1,2 diisotetradecanoylglycerol + proton + UDP  (cytosol)
   Genes: g.206745.CDS.1520 or g.206745.CDS.2929

38. isotetradecanoyl-lipoteichoic acid synthesis (n=24), linked, unsubstituted, EC 2.7.8.12
   24 CDPglycerol + Diglucosyl-1,2 diisotetradecanoylglycerol <-> 24 CMP + 24 proton + Isotetradecanoyllipoteichoic acid (n=24), linked, unsubstituted  (cytosol)
   Genes: g.206745.CDS.703 or g.206745.CDS.283

39. Isotetradecanoyl-lipoteichoic acid synthesis n=24 linked glucose substituted
   Isotetradecanoyllipoteichoic acid (n=24), linked, unsubstituted + 24 UDPglucose <-> 24 proton + Isotetradecanoyllipoteichoic acid (n=24), linked, glucose substituted + 24 UDP  (cytosol)
   Genes: g.206745.CDS.860

40. Isotetradecanoyl-lipoteichoic acid synthesis n=24 unlinked D-alanine substituted
   24 D-alanine + 24 ATP + Isotetradecanoyllipoteichoic acid (n=24), linked, unsubstituted -> 24 AMP + 24 Water + Isotetradecanoyllipoteichoic acid (n=24), linked, D-alanine substituted + 24 Diphosphate  (cytosol)
   Genes: g.206745.CDS.2715

41. isotetradecanoyl-lipoteichoic acid synthesis (n=24), linked, N-acetylglucosamine substituted, EC 2.7.8.-
   Isotetradecanoyllipoteichoic acid (n=24), linked, unsubstituted + 24 UDP-N-acetyl-alpha-D-glucosamine(2-) <-> 24 proton + Isotetradecanoyllipoteichoic acid (n=24), linked, N-acetyl-D-glucosamine + 24 UDP  (cytosol)
   Genes: g.206745.CDS.587

42. isohexadecanoyl-UDP-glucosyltransferase (monoglucosyl)
   1,2-Diisohexadecanoyl-sn-glycerol + UDPglucose <-> proton + Monoglucosyl-1,2 diisohexadecanoylglycerol + UDP  (cytosol)
   Genes: g.206745.CDS.2929 or g.206745.CDS.1520

43. isohexadecanoyl-UDP-glucosyltransferase (diglucosyl)
   Monoglucosyl-1,2 diisohexadecanoylglycerol + UDPglucose <-> Diglucosyl-1,2 diisohexadecanoylglycerol + proton + UDP  (cytosol)
   Genes: g.206745.CDS.2929 or g.206745.CDS.1520

44. isohexadecanoyl-lipoteichoic acid synthesis (n=24), linked, unsubstituted, EC 2.7.8.12
   24 CDPglycerol + Diglucosyl-1,2 diisohexadecanoylglycerol <-> 24 CMP + 24 proton + Isohexadecanoyllipoteichoic acid (n=24), linked, unsubstituted  (cytosol)
   Genes: g.206745.CDS.703 or g.206745.CDS.283

45. Isohexadecanoyl-lipoteichoic acid synthesis n=24 linked glucose substituted
   Isohexadecanoyllipoteichoic acid (n=24), linked, unsubstituted + 24 UDPglucose <-> 24 proton + Isohexadecanoyllipoteichoic acid (n=24), linked, glucose substituted + 24 UDP  (cytosol)
   Genes: g.206745.CDS.860

46. Isohexadecanoyl-lipoteichoic acid synthesis n=24 unlinked D-alanine substituted
   24 D-alanine + 24 ATP + Isohexadecanoyllipoteichoic acid (n=24), linked, unsubstituted -> 24 AMP + 24 Water + Isohexadecanoyllipoteichoic acid (n=24), linked, D-alanine substituted + 24 Diphosphate  (cytosol)
   Genes: g.206745.CDS.2715

47. isohexadecanoyl-lipoteichoic acid synthesis (n=24), linked, N-acetylglucosamine substituted, EC 2.7.8.-
   Isohexadecanoyllipoteichoic acid (n=24), linked, unsubstituted + 24 UDP-N-acetyl-alpha-D-glucosamine(2-) <-> 24 proton + Isohexadecanoyllipoteichoic acid (n=24), linked, N-acetyl-D-glucosamine + 24 UDP  (cytosol)
   Genes: g.206745.CDS.587

48. Myristoyl-UDP-glucosyltransferase monoglucosyl
   1,2-Diacyl-sn-glycerol (ditetradecanoyl, n-C14:0) + UDPglucose <-> proton + Monoglucosyl-1,2 dimyristoylglycerol + UDP  (cytosol)
   Genes: g.206745.CDS.1520 or g.206745.CDS.2929

49. Myristoyl-UDP-glucosyltransferase diglucosyl
   Monoglucosyl-1,2 dimyristoylglycerol + UDPglucose <-> Diglucosyl-1,2 dimyristoylglycerol + proton + UDP  (cytosol)
   Genes: g.206745.CDS.1520 or g.206745.CDS.2929

50. myristoyl-lipoteichoic acid synthesis (n=24), linked, unsubstituted, EC 2.7.8.12
   24 CDPglycerol + Diglucosyl-1,2 dimyristoylglycerol <-> 24 CMP + 24 proton + Myristoyllipoteichoic acid (n=24), linked, unsubstituted  (cytosol)
   Genes: g.206745.CDS.703 or g.206745.CDS.283

51. Myristoyl-lipoteichoic acid synthesis n=24 linked glucose substituted
   Myristoyllipoteichoic acid (n=24), linked, unsubstituted + 24 UDPglucose <-> 24 proton + Myristoyllipoteichoic acid (n=24), linked, glucose substituted + 24 UDP  (cytosol)
   Genes: g.206745.CDS.860

52. Myristoyl-lipoteichoic acid synthesis n=24 unlinked D-alanine substituted
   24 D-alanine + 24 ATP + Myristoyllipoteichoic acid (n=24), linked, unsubstituted -> 24 AMP + 24 Water + Myristoyllipoteichoic acid (n=24), linked, D-alanine substituted + 24 Diphosphate  (cytosol)
   Genes: g.206745.CDS.2715

53. myristoyl-lipoteichoic acid synthesis (n=24), linked, N-acetylglucosamine substituted, EC 2.7.8.-
   Myristoyllipoteichoic acid (n=24), linked, unsubstituted + 24 UDP-N-acetyl-alpha-D-glucosamine(2-) <-> 24 proton + Myristoyllipoteichoic acid (n=24), linked, N-acetyl-D-glucosamine + 24 UDP  (cytosol)
   Genes: g.206745.CDS.587

54. phosphoglucosamine mutase, EC 5.4.2.10
   D-Glucosamine 1-phosphate <-> D-Glucosamine 6-phosphate  (cytosol)
   Genes: 1051501.3.peg.1452

55. Palmitoyl-UDP-glucosyltransferase monoglucosyl
   1,2-Diacyl-sn-glycerol (dihexadecanoyl, n-C16:0) + UDPglucose <-> proton + Monoglucosyl-1,2 dipalmitoylglycerol + UDP  (cytosol)
   Genes: g.206745.CDS.2929 or g.206745.CDS.1520

56. Palmitoyl-UDP-glucosyltransferase diglucosyl
   Monoglucosyl-1,2 dipalmitoylglycerol + UDPglucose <-> Diglucosyl-1,2 dipalmitoylglycerol + proton + UDP  (cytosol)
   Genes: g.206745.CDS.2929 or g.206745.CDS.1520

57. palmitoyl-lipoteichoic acid synthesis (n=24), linked, unsubstituted, EC 2.7.8.12
   24 CDPglycerol + Diglucosyl-1,2 dipalmitoylglycerol <-> 24 CMP + 24 proton + Palmitoyllipoteichoic acid (n=24), linked, unsubstituted  (cytosol)
   Genes: g.206745.CDS.703 or g.206745.CDS.283

58. Palmitoyl-lipoteichoic acid synthesis n=24 linked glucose substituted
   Palmitoyllipoteichoic acid (n=24), linked, unsubstituted + 24 UDPglucose <-> 24 proton + Palmitoyllipoteichoic acid (n=24), linked, glucose substituted + 24 UDP  (cytosol)
   Genes: g.206745.CDS.860

59. Palmitoyl-lipoteichoic acid synthesis n=24 unlinked D-alanine substituted
   24 D-alanine + 24 ATP + Palmitoyllipoteichoic acid (n=24), linked, unsubstituted -> 24 AMP + 24 Water + Palmitoyllipoteichoic acid (n=24), linked, D-alanine substituted + 24 Diphosphate  (cytosol)
   Genes: g.206745.CDS.2715

60. palmitoyl-lipoteichoic acid synthesis (n=24), linked, N-acetylglucosamine substituted, EC 2.7.8.-
   Palmitoyllipoteichoic acid (n=24), linked, unsubstituted + 24 UDP-N-acetyl-alpha-D-glucosamine(2-) <-> 24 proton + Palmitoyllipoteichoic acid (n=24), linked, N-acetyl-D-glucosamine + 24 UDP  (cytosol)
   Genes: g.206745.CDS.587

61. Stearoyl-glycerol-3-phosphate O-acyltransferase
   Glycerol 3-phosphate + Stearoyl-CoA (n-C18:0CoA) -> 1-octadecanoyl-sn-glycerol 3-phosphate + Coenzyme A  (cytosol)
   Genes: (g.206745.CDS.1779 or g.206745.CDS.1158) and g.206745.CDS.3627

62. Stearoyl-UDP-glucosyltransferase monoglucosyl
   1,2-Diacyl-sn-glycerol (dioctadecanoyl, n-C18:0) + UDPglucose -> proton + Monoglucosyl-1,2 distearoylglycerol + UDP  (cytosol)
   Genes: g.206745.CDS.1520 or g.206745.CDS.2929

63. Stearoyl-UDP-glucosyltransferase diglucosyl
   Monoglucosyl-1,2 distearoylglycerol + UDPglucose -> Diglucosyl-1,2 distearoylglycerol + proton + UDP  (cytosol)
   Genes: g.206745.CDS.2929 or g.206745.CDS.1520

64. stearoyl-lipoteichoic acid synthesis (n=24), linked, unsubstituted, EC 2.7.8.12
   24 CDPglycerol + Diglucosyl-1,2 distearoylglycerol <-> 24 CMP + 24 proton + Stearoyllipoteichoic acid (n=24), linked, unsubstituted  (cytosol)
   Genes: g.206745.CDS.703 or g.206745.CDS.283

65. Stearoyl-lipoteichoic acsd synthesis n=24 linked glucose substituted
   Stearoyllipoteichoic acid (n=24), linked, unsubstituted + 24 UDPglucose <-> 24 proton + Stearoyllipoteichoic acid (n=24), linked, glucose substituted + 24 UDP  (cytosol)
   Genes: g.206745.CDS.860

66. Stearoyl-lipoteichoic acid synthesis n=24 unlinked D-alanine substituted
   24 D-alanine + 24 ATP + Stearoyllipoteichoic acid (n=24), linked, unsubstituted -> 24 AMP + 24 Water + 24 Diphosphate + Stearoyllipoteichoic acid (n=24), linked, D-alanine substituted  (cytosol)
   Genes: g.206745.CDS.2715

67. stearoyl-lipoteichoic acid synthesis (n=24), linked, N-acetylglucosamine substituted, EC 2.7.8.-
   Stearoyllipoteichoic acid (n=24), linked, unsubstituted + 24 UDP-N-acetyl-alpha-D-glucosamine(2-) <-> 24 proton + Stearoyllipoteichoic acid (n=24), linked, N-acetyl-D-glucosamine + 24 UDP  (cytosol)
   Genes: g.206745.CDS.587

68. Tetradecanoyl-CoA(myristoyl)-glycerol-3-phosphate O-acyltransferase
   Glycerol 3-phosphate + Tetradecanoyl-CoA (n-C14:0CoA) <-> 1-tetradecanoyl-sn-glycerol 3-phosphate + Coenzyme A  (cytosol)
   Genes: g.206745.CDS.3627 and (g.206745.CDS.1158 or g.206745.CDS.1779)

69. DTDP-4-Dehydrorhamnose 3, 5-Epimerase, EC 5.1.3.13
   dTDP-4-dehydro-6-deoxy-alpha-D-glucose(2-) -> dTDP-4-dehydro-6-deoxy-L-mannose(2-)  (cytosol)
   Genes: g.206745.CDS.2418

70. anteisopentadecanoyl-lipoteichoic acid synthesis (n=24), linked, unsubstituted, EC 2.7.8.12
   24 CDPglycerol + Diglucosyl-1,2 dianteisopentadecanoylglycerol <-> Anteisopentadecanoyllipoteichoic acid (n=24), linked, unsubstituted + 24 CMP + 24 proton  (cytosol)
   Genes: g.206745.CDS.283 or g.206745.CDS.703

71. Anteisopentadecanoyl-lipoteichoic acid synthesis n=24 linked glucose substituted
   Anteisopentadecanoyllipoteichoic acid (n=24), linked, unsubstituted + 24 UDPglucose <-> Anteisopentadecanoyllipoteichoic acid (n=24), linked, glucose substituted + 24 proton + 24 UDP  (cytosol)
   Genes: g.206745.CDS.860

72. Anteisopentadecanoyl-lipoteichoic acid synthesis n=24 unlinked D-alanine substituted
   Anteisopentadecanoyllipoteichoic acid (n=24), linked, unsubstituted + 24 D-alanine + 24 ATP -> Anteisopentadecanoyllipoteichoic acid (n=24), linked, D-alanine substituted + 24 AMP + 24 Water + 24 Diphosphate  (cytosol)
   Genes: g.206745.CDS.2715

73. anteisopentadecanoyl-lipoteichoic acid synthesis (n=24), linked, N-acetylglucosamine substituted, EC 2.7.8.-
   Anteisopentadecanoyllipoteichoic acid (n=24), linked, unsubstituted + 24 UDP-N-acetyl-alpha-D-glucosamine(2-) <-> Anteisopentadecanoyllipoteichoic acid (n=24), linked, N-acetyl-D-glucosamine + 24 proton + 24 UDP  (cytosol)
   Genes: g.206745.CDS.587

74. anteisoheptadecanoyl-lipoteichoic acid synthesis (n=24), linked, unsubstituted, EC 2.7.8.12
   24 CDPglycerol + Diglucosyl-1,2 dianteisoheptadecanoylglycerol <-> Anteisoheptadecanoyllipoteichoic acid (n=24), linked, unsubstituted + 24 CMP + 24 proton  (cytosol)
   Genes: g.206745.CDS.703 or g.206745.CDS.283

75. Anteisoheptadecanoyl-lipoteichoic acid synthesis n=24 linked glucose substituted
   Anteisoheptadecanoyllipoteichoic acid (n=24), linked, unsubstituted + 24 UDPglucose <-> Anteisoheptadecanoyllipoteichoic acid (n=24), linked, glucose substituted + 24 proton + 24 UDP  (cytosol)
   Genes: g.206745.CDS.860

76. Anteisoheptadecanoyl-lipoteichoic acid synthesis n=24 unlinked D-alanine substituted
   Anteisoheptadecanoyllipoteichoic acid (n=24), linked, unsubstituted + 24 D-alanine + 24 ATP -> Anteisoheptadecanoyllipoteichoic acid (n=24), linked, D-alanine substituted + 24 AMP + 24 Water + 24 Diphosphate  (cytosol)
   Genes: g.206745.CDS.2715

77. anteisoheptadecanoyl-lipoteichoic acid synthesis (n=24), linked, N-acetylglucosamine substituted, EC 2.7.8.-
   Anteisoheptadecanoyllipoteichoic acid (n=24), linked, unsubstituted + 24 UDP-N-acetyl-alpha-D-glucosamine(2-) <-> Anteisoheptadecanoyllipoteichoic acid (n=24), linked, N-acetyl-D-glucosamine + 24 proton + 24 UDP  (cytosol)
   Genes: g.206745.CDS.587

78. UDP-N-acetylenolpyruvoylglucosamine reductase, EC 1.1.1.158
   proton + Nicotinamide adenine dinucleotide phosphate - reduced + UDP-N-acetyl-3-O-(1-carboxyvinyl)-D-glucosamine -> Nicotinamide adenine dinucleotide phosphate + UDP-N-acetylmuramate  (cytosol)
   Genes: g.206745.CDS.1915

79. UDP-N-acetylmuramoyl-L-alanine synthetase, EC 6.3.2.8
   L-alanine + ATP + UDP-N-acetylmuramate -> ADP + proton + hydrogenphosphate + UDP-N-acetylmuramoyl-L-alanine  (cytosol)
   Genes: g.206745.CDS.3942

80. UDP-N-acetylmuramoyl-L-alanyl-D-glutamate synthetase, EC 6.3.2.9
   ATP + D-Glutamate + UDP-N-acetylmuramoyl-L-alanine -> ADP + proton + hydrogenphosphate + UDP-N-acetylmuramoyl-L-alanyl-D-glutamate  (cytosol)
   Genes: g.206745.CDS.1760

81. UDP-N-acetylmuramoyl-L-alanyl-D-glutamyl-meso-2,6-diaminopimelate synthetase, EC 6.3.2.13
   meso-2,6-Diaminoheptanedioate + ATP + UDP-N-acetylmuramoyl-L-alanyl-D-glutamate -> ADP + proton + hydrogenphosphate + UDP-N-acetylmuramoyl-L-alanyl-D-gamma-glutamyl-meso-2,6-diaminopimelate  (cytosol)
   Genes: g.206745.CDS.1564

82. UDP-N-acetylmuramoyl-L-alanyl-D-glutamyl-meso-2,6-diaminopimeloyl-D-alanyl-D-alanine synthetase, EC 6.3.2.15
   D-Alanyl-D-alanine + ATP + UDP-N-acetylmuramoyl-L-alanyl-D-gamma-glutamyl-meso-2,6-diaminopimelate -> ADP + proton + hydrogenphosphate + UDP-N-acetylmuramoyl-L-alanyl-D-glutamyl-meso-2,6-diaminopimeloyl-D-alanyl-D-alanine  (cytosol)
   Genes: g.206745.CDS.3768

83. Undecaprenyl diphosphate synthase, EC 2.5.1.31
   Farnesyl diphosphate + 8 Isopentenyl diphosphate -> 8 Diphosphate + Undecaprenyl diphosphate  (cytosol)

84. URFGTT, EC 2.1.1.-
   2-Octaprenyl-6-methoxy-1,4-benzoquinone + S-Adenosyl-L-methionine -> 2-Octaprenyl-3-methyl-6-methoxy-1,4-benzoquinone + S-Adenosyl-L-homocysteine + proton  (cytosol)
   Genes: g.206745.CDS.2910

Genes: g.206745.CDS.587, g.206745.CDS.2576, g.206745.CDS.2306, g.206745.CDS.2611, g.206745.CDS.2715, g.206745.CDS.1186, g.206745.CDS.703, g.206745.CDS.283, g.206745.CDS.153, g.206745.CDS.885, g.206745.CDS.1290, 1051501.3.peg.1304, g.206745.CDS.1997, g.206745.CDS.3627, g.206745.CDS.1158, g.206745.CDS.1779, g.206745.CDS.2929, g.206745.CDS.1520, g.206745.CDS.2892, g.206745.CDS.889, g.206745.CDS.1790, 1051501.3.peg.1452, g.206745.CDS.860, g.206745.CDS.2418, g.206745.CDS.2, g.206745.CDS.224, g.206745.CDS.303, g.206745.CDS.786, g.206745.CDS.663, g.206745.CDS.200, g.206745.CDS.946, g.206745.CDS.310, g.206745.CDS.740, g.206745.CDS.1564, g.206745.CDS.1025, g.206745.CDS.1760, g.206745.CDS.3942, g.206745.CDS.1915, g.206745.CDS.426, g.206745.CDS.3768, g.206745.CDS.2910